Limonene and pinene degradation in Vreelandella stevensii S18214
Subsystem of 1177117.3 (emmamglass/ProbioticsAndWomensHealth), a genome-scale metabolic model of Vreelandella stevensii S18214. It holds 9 reactions and 9 genes.
The model file names no subsystems; reactions are grouped by the subsystem or pathway that their identifiers have in BiGG, VMH, KEGG or MetaCyc, so a group may be only a fragment of its pathway.
Identifiers like ham:HALO0036 are KEGG genes, often of other species, which seem to stand in for this genome's matching genes.

1. Perillyl-alcohol:NAD+ oxidoreductase, EC 1.1.1.144
   Perillyl alcohol + NAD ⇌ Perillaldehyde + NADH + H+  (cytosol)
   Genes: ag:AAC25032

2. Aldehyde:NAD+ oxidoreductase, EC 1.2.1.3
   H2O + NAD + Perillaldehyde ⇌ Perillic acid + NADH + 2 H+  (cytosol)
   Genes: ham:HALO0036 or hhh:CLM76_07590 or bxe:Bxe_A0172

3. trans-2-Methyl-5-isopropylhexa-2,5-dienoyl-CoA hydro-lyase, EC 4.2.1.17
   trans-2-Methyl-5-isopropylhexa-2,5-dienoyl-CoA + H2O ⇌ 3-Hydroxy-2,6-dimethyl-5-methylene-heptanoyl-CoA  (cytosol)
   Genes: hhh:CLM76_13115 or pspg:AK823_06965

4. cis-2-Methyl-5-isopropylhexa-2,5-dienoyl-CoA hydro-lyase, EC 4.2.1.17
   cis-2-Methyl-5-isopropylhexa-2,5-dienoyl-CoA + H2O ⇌ 3-Hydroxy-2,6-dimethyl-5-methylene-heptanoyl-CoA  (cytosol)
   Genes: hhh:CLM76_13115 or pspg:AK823_06965

5. 4-isopropenyl-7-methyloxepan-2-one lactonohydrolase, EC 3.1.1.83
   (4S,7R)-4-Isopropenyl-7-methyl-2-oxo-oxepanone + H2O → (3S)-6-Hydroxy-3-isopropenyl-heptanoate + H+  (cytosol)
   Genes: lmoi:VV02_16325 or lmoi:VV02_08280

6. limonene,NADPH:oxygen oxidoreductase, EC 1.14.13.107
   (+)-Limonene + NADPH + O2 + H+ → Limonene oxide + H2O + NADP  (cytosol)
   Genes: aym:YM304_25770

7. (S)-limonene,NADH:oxygen oxidoreductase, EC 1.14.13.107
   NADH + O2 + H+ + Limonene → (4S)-Limonene-1,2-epoxide + H2O + NAD  (cytosol)
   Genes: aym:YM304_25770

8. Limonene 1,2-Monooxygenase, EC 1.14.13.107
   NADH + O2 + H+ + (+)-Limonene → H2O + NAD + Limonene oxide  (cytosol)
   Genes: aym:YM304_25770

9. (S)-limonene,NADPH:oxygen oxidoreductase, EC 1.14.13.107
   NADPH + O2 + H+ + Limonene → H2O + NADP + (4S)-Limonene-1,2-epoxide  (cytosol)
   Genes: aym:YM304_25770